Biotin metabolism in Eshraghiella crossota CAG:259
Subsystem of 1263062.0 (lanl/friendlyNets), a genome-scale metabolic model of Eshraghiella crossota CAG:259. It holds 3 reactions and 1 gene.
The model file names no subsystems; reactions are grouped by the subsystem or pathway that their identifiers have in BiGG, VMH, KEGG or MetaCyc, so a group may be only a fragment of its pathway.

1. Biotin:CoA ligase (AMP-forming) (rxn00792_c0), EC 6.2.1.11, 6.3.4.10, 6.3.4.11
   BIOT + ATP -> PPi + Biotinyl-5-AMP  (cytosol)
   Genes: CCY75427.1

2. Biotinyl-5'-AMP:apo-[carboxylase] ligase (AMP-forming) (rxn06864_c0), EC 6.3.4.10, 6.3.4.11, 6.3.4.15
   Biotinyl-5-AMP + Apo-[carboxylase] <-> AMP + H+ + Holo-[carboxylase]  (cytosol)
   Genes: CCY75427.1

3. S-Adenosyl-L-methionine:8-amino-7-oxononanoate aminotransferase (rxn02312_c0), EC 2.6.1.62
   8-Amino-7-oxononanoate + S-Adenosyl-L-methionine -> 7-8-Diaminononanoate + S-Adenosyl-4-methylthio-2-oxobutanoate  (cytosol)